Folate metabolism in Campylobacter coli H6
Subsystem of AGORA2 Campylobacter coli H6, a genome-scale metabolic model of Campylobacter coli H6, version 2.01. It holds 29 reactions and 22 genes.

reaction | equation | compartment | EC | gene rule | PMID
4-amino-4-deoxychorismate synthase | chorismate + L-glutamine => 4-amino-4-deoxychorismate + L-glutamate | cytosol | 2.6.1.85 | hisC [WP_002778170.1] | -
4-aminobenzoate synthase | 4-amino-4-deoxychorismate => 4-Aminobenzoate + H+ + Pyruvate | cytosol | 4.1.3.38 | mltG [WP_002776077.1] | -
dihydropteroate synthase | 2-Amino-4-hydroxy-6-hydroxymethyl-7,8-dihydropteridine + 4-Aminobenzoate => Dihydropteroate + H2O | cytosol | 2.5.1.15 | WP_002789858.1 or CCO91_RS05970 | -
dihydrofolate synthase | ATP + Dihydropteroate + L-glutamate => ADP + 7,8-Dihydrofolate + H+ + phosphate | cytosol | 6.3.2.12 | 887309.3.850_11_19.peg | -
dihydrofolate reductase | 7,8-Dihydrofolate + NADP+ <=> Folate + NADPH | cytosol | 1.5.1.3 | CCO91_RS05970 | -
Dihydrofolate Reductase | 7,8-Dihydrofolate + H+ + NADPH <=> NADP+ + 5,6,7,8-Tetrahydrofolate | cytosol | 1.5.1.3 | 887309.3.465_16.peg | -
5-Formyltetrahydrofolate:L-glutamate N-formiminotransferase | 5-formyltetrahydrofolate(2-) + L-glutamate <=> H+ + N-Formyl-L-glutamate + 5,6,7,8-Tetrahydrofolate | cytosol | - | fmt [WP_002779405.1] or CCO91_RS00700 | -
TetrahydrofolateL-glutamate gamma-ligase (ADP-forming) | ATP + L-glutamate + 5,6,7,8-Tetrahydrofolate => ADP + H+ + phosphate + Tetrahydrofolyl-[Glu](2) | cytosol | 6.3.2.17 | 887309.3.850_11_19.peg | -
Glutamate formiminotransferase (EC 2.1.2.5) @ Glutamate formyltransferase | 5-Formiminotetrahydrofolate + L-glutamate <=> N-Formimidoyl-L-glutamate + H+ + 5,6,7,8-Tetrahydrofolate | cytosol | 2.1.2.5 | fmt [WP_002779405.1] or CCO91_RS00700 | -
Glycine Cleavage System | Glycine + NAD+ + 5,6,7,8-Tetrahydrofolate => CO2 + 5,10-Methylenetetrahydrofolate + NADH + Ammonium | cytosol | 2.1.2.10 | CCO91_RS02615 or WP_002778539.1 | -
methylenetetrahydrofolate reductase NADPH2 | 5-Methyltetrahydrofolate + NADP+ <=> 2 H+ + 5,10-Methylenetetrahydrofolate + NADPH | cytosol | 1.5.1.20 | CCO91_RS02520 | -
Methylenetetrahydrofolate Dehydrogenase (NADP) | 5,10-Methylenetetrahydrofolate + NADP+ <=> 5,10-Methenyltetrahydrofolate + NADPH | cytosol | 1.5.1.5 | CCO91_RS05050 and CCO91_RS05050 | -
aminomethyltransferase | 5-formyltetrahydrofolate(2-) + H+ <=> H2O + 5,10-Methenyltetrahydrofolate | cytosol | - | CCO91_RS02615 or WP_002778539.1 | -
Methenyltetrahydrofolate Cyclohydrolase | H2O + 5,10-Methenyltetrahydrofolate <=> 10-Formyltetrahydrofolate + H+ | cytosol | 3.5.4.9 | CCO91_RS05050 and CCO91_RS05050 | -
Folylpolyglutamate Synthetase (10Fthf) | 10-Formyltetrahydrofolate + ATP + 4 L-glutamate => 10-formyltetrahydrofolate-[Glu](5) + ADP + 3 H2O + H+ + phosphate | cytosol | 6.3.2.17 | CCO91_RS04010 and CCO91_RS04010 | -
formyltetrahydrofolate deformylase | 10-Formyltetrahydrofolate + H2O => Formate + H+ + 5,6,7,8-Tetrahydrofolate | cytosol | 3.5.1.10 | CCO91_RS06425 or purU [WP_002776691.1] | -
Formate:dihydrofolate ligase (ADP-forming) | ATP + 7,8-Dihydrofolate + Formate <=> 10-Formyldihydrofolate + ADP + phosphate | cytosol | - | queC [WP_002779268.1] | -
rxn03005 | N2-Formyl-N1-(5-phospho-D-ribosyl)glycinamide + 2 H+ + 5,6,7,8-Tetrahydrofolate <=> N1-(5-Phospho-D-ribosyl)glycinamide + H2O + 5,10-Methenyltetrahydrofolate | cytosol | - | CCO91_RS02615 or WP_002778539.1 | -
dihydropteroate synthase | 2-Amino-4-hydroxy-6-hydroxymethyl-7,8-dihydropteridine diphosphate + 4-Aminobenzoate => Dihydropteroate + Diphosphate | cytosol | 2.5.1.15 | 887309.3.465_16.peg | -
Meso-diaminopimelate D-dehydrogenase | meso-2,6-Diaminoheptanedioate + H2O + NADP+ <=> H+ + L-2-Amino-6-oxopimelate + NADPH + Ammonium | cytosol | 1.4.1.16 | 887309.3.237.peg | -
Dihydroneopterin triphosphate pyrophosphatase | 7,8-dihydroneopterin 3-triphosphate(4-) + H2O => Dihydroneopterin monophosphate + H+ + Diphosphate | cytosol | 3.6.1.- | - | -
Dihydroneopterin monophosphate dephosphorylase | Dihydroneopterin monophosphate + H2O => Dihydroneopterin + phosphate | cytosol | 3.6.1.- | - | -
dihydroneopterin aldolase | Dihydroneopterin => 2-Amino-4-hydroxy-6-hydroxymethyl-7,8-dihydropteridine + glycolaldehyde | cytosol | 4.1.2.25 | 887309.3.120_7.peg | -
2-amino-4-hydroxy-6-hydroxymethyldihydropteridine diphosphokinase | 2-Amino-4-hydroxy-6-hydroxymethyl-7,8-dihydropteridine + ATP => 2-Amino-4-hydroxy-6-hydroxymethyl-7,8-dihydropteridine diphosphate + AMP + H+ | cytosol | 2.7.6.3 | 887309.3.950.peg | -
5-Formethyltetrahydrofolate Cyclo-Ligase | 5-formyltetrahydrofolate(2-) + ATP => ADP + 5,10-Methenyltetrahydrofolate + phosphate | cytosol | 6.3.3.2 | CCO91_RS02470 or WP_002784378.1 | -
GTP 7, 8-8, 9-Dihydrolase | GTP + H2O => Formamidopyrimidine nucleoside triphosphate | cytosol | 3.5.4.16 | CCO91_RS02580 | -
Formamidopyrimidine Nucleoside Triphosphate 7, 8-8, 9-Dihydrolase | Formamidopyrimidine nucleoside triphosphate + H2O => 2,5-Diaminopyrimidine nucleoside triphosphate + Formate + H+ | cytosol | 3.5.4.16 | CCO91_RS02580 | -
GTP 7, 8-8, 9-Dihydrolase | 2,5-Diaminopyrimidine nucleoside triphosphate => 2,5-Diamino-6-(5-triphosphoryl-3,4-trihydroxy-2-oxopentyl)- amino-4-oxopyrimidine | cytosol | 3.5.4.16 | CCO91_RS02580 | -
2-Amino-4-Hydroxy-6- (Erythro-1, 2, 3-Trihydroxypropyl) Dihydropteridine Triphosphate 7, 8-8, 9-Dihydrolase | 7,8-dihydroneopterin 3-triphosphate(4-) + H2O => 2,5-Diamino-6-(5-triphosphoryl-3,4-trihydroxy-2-oxopentyl)- amino-4-oxopyrimidine | cytosol | 3.5.4.16 | CCO91_RS02580 | -